Lysine biosynthesis in Parafilimonas terrae
Subsystem of 1465490.0 (lanl/friendlyNets), a genome-scale metabolic model of Parafilimonas terrae. It holds 12 reactions and 12 genes.
The model file names no subsystems; reactions are grouped by the subsystem or pathway that their identifiers have in BiGG, VMH, KEGG or MetaCyc, so a group may be only a fragment of its pathway.

1. N6-Acetyl-LL-2,6-diaminoheptanedioate amidohydrolase (rxn01972_c0), EC 3.5.1.47
   N-acetyl-LL-2,6-diaminopimelate + H2O <-> Acetate + LL-2,6-Diaminopimelate  (cytosol)
   Genes: MBE7203762.1

2. LL-2,6-Diaminoheptanedioate 2-epimerase (rxn01974_c0), EC 5.1.1.7
   LL-2,6-Diaminopimelate <-> meso-2,6-Diaminopimelate  (cytosol)
   Genes: MBE7198293.1

3. UDP-N-acetylmuramoyl-L-alanyl-D-glutamate:(L)-meso-2,6-diaminoheptanedioate gamma-ligase (ADP-forming) (rxn02011_c0), EC 6.3.2.13
   ATP + meso-2,6-Diaminopimelate + UDP-N-acetylmuramoyl-L-alanyl-D-glutamate -> UDP-N-acetylmuramoyl-L-alanyl-D-gamma-glutamyl-meso-2-6-diaminopimelate + ADP + Phosphate + H+  (cytosol)

4. UDP-N-acetylmuramoyl-L-alanyl-D-glutamyl-meso-2,6-diaminoheptanedioate:D-alanyl-D-alanine ligase(ADP-forming) (rxn03164_c0), EC 6.3.2.10, 6.3.2.15
   ATP + Ala-Ala + UDP-N-acetylmuramoyl-L-alanyl-D-gamma-glutamyl-meso-2-6-diaminopimelate -> ADP + Phosphate + H+ + UDP-N-acetylmuramoyl-L-alanyl-D-glutamyl-6-carboxy-L-lysyl-D-alanyl- D-alanine  (cytosol)

5. N-Succinyl-LL-2,6-diaminoheptanedioate amidohydrolase (rxn01973_c0), EC 3.5.1.18
   N-Succinyl-L-2,6-diaminopimelate + H2O <-> Succinate + LL-2,6-Diaminopimelate  (cytosol)
   Genes: MBE7201424.1 or MBE7203450.1 or MBE7204628.1 or MBE7199087.1

6. L-aspartate-4-semialdehyde hydro-lyase [adding pyruvate and cyclizing; (2S,4S)-4-hydroxy-2,3,4,5-tetrahydrodipicolinate-forming] (rxn40037_c0), EC 4.3.3.7
   Pyruvate + L-Aspartate4-semialdehyde <-> (2S,4S)-4-Hydroxy-2,3,4,5-tetrahydrodipicolinate + H2O + H+  (cytosol)
   Genes: MBE7202313.1 or MBE7204183.1

7. 2,3,4,5-tetrahydrodipicolinate:NADP+ 4-oxidoreductase (rxn39452_c0)
   H2O + NADP + tetrahydrodipicolinate <-> NADPH + H+ + (2S,4S)-4-Hydroxy-2,3,4,5-tetrahydrodipicolinate  (cytosol)
   Genes: MBE7200242.1 or MBE7196826.1

8. 2,3,4,5-tetrahydrodipicolinate:NAD+ 4-oxidoreductase (rxn39451_c0), EC 1.17.1.8
   H2O + NAD + tetrahydrodipicolinate <-> NADH + H+ + (2S,4S)-4-Hydroxy-2,3,4,5-tetrahydrodipicolinate  (cytosol)
   Genes: MBE7200242.1 or MBE7196826.1

9. rxn03012 (rxn03012_c0), EC 3.5.99.-
   L-2-Amino-6-oxopimelate -> H2O + H+ + tetrahydrodipicolinate  (cytosol)

10. Succinyl-CoA:2,3,4,5-tetrahydropyridine-2,6-dicarboxylate N-succinyltransferase (rxn03031_c0), EC 2.3.1.117
   tetrahydrodipicolinate + H2O + Succinyl-CoA -> N-Succinyl-L-2-amino-6-oxopimelate + CoA  (cytosol)
   Genes: MBE7199674.1 or MBE7199852.1

11. N-Succinyl-L-2,6-diaminoheptanedioate:2-oxoglutarate amino-transferase (rxn03087_c0), EC 2.6.1.17
   L-Glutamate + N-Succinyl-L-2-amino-6-oxopimelate -> 2-Oxoglutarate + N-Succinyl-L-2,6-diaminopimelate  (cytosol)

12. 2,3,4,5-Tetrahydrodipicolinate:NADP+ oxidoreductase (rxn02929_c0), EC 1.3.1.26
   NADP + tetrahydrodipicolinate <-> Dihydrodipicolinate + NADPH + H+  (cytosol)
   Genes: MBE7200242.1 or MBE7196826.1